One subsystem of Model Exported from COBRA Toolbox (emilpaulitz/PCM), a genome-scale metabolic model of an organism or community that the file does not name: 20 reactions.

1. PigmentPool (biomass)
   0.1305 beta-Carotene + [PR010401] Chlorophyll_a + 0.3212 [PR010401] Chlorophyll_b + 0.1 (3Z)-Phytochromobilin + 0.0112 Zeaxanthin + 0.0112 Antheraxanthin + 0.1497 Lutein + 0.0596 neoxanthin + 0.0112 Violaxanthin + 0.1 epsilon-Carotene + 0.1 7,8-Dihydro-beta-carotene -> Pigments  (chloroplast)

2. BiomassRxn (biomass)
   5 H2O, water + 10 Adenosine 5-triphosphate + 6 NADPH + 2.5 O2, oxygen + Glucose + 5 H+, proton + Lipid + NAD+ + Nucleotides lump metabolite + Secondary metabolites and precursors prod. in chloroplast + Pigments + Proteins + Starch, X+5 glucose units -> 5 NADP+ + 10 Adenosine 5-diphosphate + 10 Orthophosphate  (chloroplast)

3. ProteinPool (biomass)
   0.301 L-Alanyl-tRNA + 0.225 L-Lysyl-tRNA + 0.377 L-Leucyl-tRNA + 0.262 L-Arginyl-tRNA(Arg) + 0.147 Glutaminyl-tRNA + 0.267 Glycyl-tRNA(Gly) + 0.094 L-Methionyl-tRNA + 0.341 L-Seryl-tRNA(Ser) + 0.257 L-Valyl-tRNA(Val) + 0.122 L-Prolyl-tRNA(Pro) + 0.105 L-Tyrosyl-tRNA(Tyr) + 0.209 L-Aspartyl-tRNA(Asp) + 0.252 L-Glutamyl-tRNA(Glu) + 0.094 L-Histidyl-tRNA(His) + 0.192 L-Threonyl-tRNA(Thr) + 0.073 L-Cysteinyl-tRNA(Cys) + 0.194 L-Isoleucyl-tRNA(Ile) + 0.162 L-Asparaginyl-tRNA(Asn) + 0.156 L-Phenylalanyl-tRNA(Phe) + 0.502 L-Tryptophanyl-tRNA(Trp) -> 0.105 tRNA(Tyr) + 0.301 tRNA(Ala) + 0.262 tRNA(Arg) + 0.162 tRNA(Asn) + 0.209 tRNA(Asp) + 0.073 tRNA(Cys) + 0.147 tRNA(Gln) + 0.267 tRNA(Gly) + 0.094 tRNA(His) + 0.194 tRNA(Ile) + 0.377 tRNA(Leu) + 0.225 tRNA(Lys) + 0.094 tRNA(Met) + 0.156 tRNA(Phe) + 0.122 tRNA(Pro) + 0.341 tRNA(Ser) + 0.192 tRNA(Thr) + 0.502 tRNA(Trp) + 0.257 tRNA(Val) + Proteins + 0.252 tRNA(Glu)  (chloroplast)

4. ATP pyrophosphohydrolase, EC 3.1.4.1, 3.6.1.8, 3.6.1.9
   H2O, water + Adenosine 5-triphosphate + 0.447453 prot_standard -> Adenosine 5-monophosphate + Diphosphate, Pyrophosphate + H+, proton  (chloroplast)

5. NADPH:NAD+ oxidoreductase, EC 1.6.1.1, 1.6.1.2, 1.6.1.3
   NADPH + NAD+ + 0.447453 prot_standard -> NADH + NADP+  (chloroplast)

6. NADPH:NAD+ oxidoreductase (reversible), EC 1.6.1.1, 1.6.1.2, 1.6.1.3
   NADH + NADP+ + 0.447453 prot_standard -> NADPH + NAD+  (chloroplast)

7. Convert general glucose to alpha-glucose
   Glucose + 0.447453 prot_standard -> alpha-D-Glucose  (chloroplast)

8. Convert general glucose to beta-glucose
   Glucose + 0.447453 prot_standard -> beta-D-Glucose  (chloroplast)

9. Pool for B6 vitamers
   Pyridoxal phosphate + Pyridoxal + Pyridoxine + Pyridoxamine + Pyridoxine phosphate + Pyridoxamine phosphate -> B6 vitamers  (chloroplast)

10. Pool for B6 vitamers (reversible)
   B6 vitamers -> Pyridoxal phosphate + Pyridoxal + Pyridoxine + Pyridoxamine + Pyridoxine phosphate + Pyridoxamine phosphate  (chloroplast)

11. precursorPool (biomass)
   B6 vitamers [chloroplast] + 0.1 FAD; Flavin adenine dinucleotide [chloroplast] + 0.1 Glutathione [chloroplast] + 0.1 FMN; Riboflavin-5-phosphate [chloroplast] + 0.1 5,6,7,8-Tetrahydrofolate [chloroplast] + 0.1 Riboflavin [cytosol] + 0.1 Geranyl_diphosphate [chloroplast] + 0.1 Geranylgeranyl_diphosphate [chloroplast] + 0.1 4-Aminobenzoate; p-ABA [cytosol] + 0.1 Isochorismate [cytosol] + 0.1 Thiamin monophosphate [chloroplast] + 0.1 Phylloquinone [chloroplast] + 0.1 alpha-Tocopherol [cytosol] + 0.1 Tetrahydropteroyltri-L-glutamate [chloroplast] + 0.1 S-Sulfo-L-cysteine [chloroplast] + 0.1 ent-Kaurene [cytosol] + 0.1 Strigol [cytosol] + 0.1 Plastoquinone-9 [chloroplast] + 0.1 Xanthoxin [cytosol] + 0.1 trans-Zeatin riboside [cytosol] + 0.1 Isoprene [chloroplast] + 0.1 Melatonin precursor export pseudo metabolite [chloroplast] -> Secondary metabolites and precursors prod. in chloroplast [chloroplast]

12. precursorPool (biomass) (reversible)
   Secondary metabolites and precursors prod. in chloroplast [chloroplast] -> B6 vitamers [chloroplast] + 0.1 FAD; Flavin adenine dinucleotide [chloroplast] + 0.1 Glutathione [chloroplast] + 0.1 FMN; Riboflavin-5-phosphate [chloroplast] + 0.1 5,6,7,8-Tetrahydrofolate [chloroplast] + 0.1 Riboflavin [cytosol] + 0.1 Geranyl_diphosphate [chloroplast] + 0.1 Geranylgeranyl_diphosphate [chloroplast] + 0.1 4-Aminobenzoate; p-ABA [cytosol] + 0.1 Isochorismate [cytosol] + 0.1 Thiamin monophosphate [chloroplast] + 0.1 Phylloquinone [chloroplast] + 0.1 alpha-Tocopherol [cytosol] + 0.1 Tetrahydropteroyltri-L-glutamate [chloroplast] + 0.1 S-Sulfo-L-cysteine [chloroplast] + 0.1 ent-Kaurene [cytosol] + 0.1 Strigol [cytosol] + 0.1 Plastoquinone-9 [chloroplast] + 0.1 Xanthoxin [cytosol] + 0.1 trans-Zeatin riboside [cytosol] + 0.1 Isoprene [chloroplast] + 0.1 Melatonin precursor export pseudo metabolite [chloroplast]

13. nucelotidePool (biomass)
   0.31 dATP + 0.18 dGTP + 0.19 dCTP + 0.16 dTTP + 0.16 dUTP -> Nucleotides lump metabolite  (chloroplast)

14. nucelotidePool (biomass) (reversible)
   Nucleotides lump metabolite -> 0.31 dATP + 0.18 dGTP + 0.19 dCTP + 0.16 dTTP + 0.16 dUTP  (chloroplast)

15. Magnesium Exchange
   Magnesium_cation [cytosol] -> Magnesium_cation [chloroplast]

16. Magnesium Exchange (reversible)
   Magnesium_cation [chloroplast] -> Magnesium_cation [cytosol]

Boundary reactions, chloroplast, leaves the system: H2O, water; H+, proton; beta-Ionone; (2E,4E,6E)-7-Hydroxy-4-methylhepta-2,4,6-trienal.

Subsystem: pseudo reaction